Squalene and cholesterol synthesis in Staphylococcus caprae C87
Subsystem of AGORA2 Staphylococcus caprae C87, a genome-scale metabolic model of Staphylococcus caprae C87, version 2.01. It holds 6 reactions and 9 genes.

1. Hydroxymethylglutaryl CoA reductase (ir) (HMGCOARxi), EC 1.1.1.88
   2 H+ + Hydroxymethylglutaryl-CoA + 2 NADH → CoA + (R)-mevalonate + 2 NAD+  (cytosol)
   Genes: g.1456.peg.1086

2. Mevalonate Kinase (ATP) Cytosol (MEVK1c)
   ATP + (R)-mevalonate → (R)-5-phosphonatomevalonate(3-) + ADP + H+  (cytosol)
   Genes: g.1456.peg.621 or g.1456.peg.981

3. Phosphomevalonate Kinase, Cytosol (PMEVKc)
   (R)-5-phosphonatomevalonate(3-) + ATP → (R)-5-Diphosphomevalonate + ADP  (cytosol)
   Genes: g.1456.peg.893

4. Diphosphomevalonate Decarboxylase, Cytosol (DPMVDc)
   (R)-5-Diphosphomevalonate + ATP → ADP + CO2 + Isopentenyl diphosphate + phosphate  (cytosol)
   Genes: g.1456.peg.777

5. Isopentenyl-Diphosphate D-Isomerase (IPDDI), EC 5.3.3.2
   Isopentenyl diphosphate ⇌ Dimethylallyl diphosphate  (cytosol)
   Genes: (g.1456.peg.1002 or g.1456.peg.1748) or g.1456.peg.1501

6. Hydroxymethylglutaryl CoA synthase (HMGCOAS), EC 2.3.3.10
   CoA + H+ + Hydroxymethylglutaryl-CoA ⇌ Acetoacetyl-CoA + Acetyl-CoA + H2O  (cytosol)
   Genes: g.1456.peg.1760

Genes: g.1456.peg.777, g.1456.peg.1086, g.1456.peg.1760, g.1456.peg.1002, g.1456.peg.1748, g.1456.peg.1501, g.1456.peg.621, g.1456.peg.981, g.1456.peg.893